One subsystem of GCA_051201525.1 (dienerlab/2026_strain_course), a genome-scale metabolic model of an organism or community that the file does not name: 13 reactions and 4 genes.

- H2O + Fumarylacetoacetate => H+ + Fumarate + Acetoacetate in the cytosol. 4-fumarylacetoacetate fumarylhydrolase (EC 3.7.1.2), encoded by CP170812_1_25.
- L-Tyrosine + 4-methylthio 2-oxobutyrate <=> L-Methionine + p-hydroxyphenylpyruvate in the cytosol. methionine aminotransferase (EC 2.6.1.1, 2.6.1.57, 2.6.1.5, 2.6.1.27), encoded by CP170812_1_1745 or CP170812_1_2144 or CP170812_1_538.
- L-Glutamate + 4-methylthio 2-oxobutyrate <=> 2-Oxoglutarate + L-Methionine in the cytosol. 2-keto-4-methylthiobutyrate transamination (EC 2.6.1.1, 2.6.1.57, 2.6.1.27), encoded by CP170812_1_1745 or CP170812_1_2144 or CP170812_1_538. KEGG R07396; MetaNetX MNXR95923.
- 2-Oxoglutarate + L-Aspartate <=> L-Glutamate + Oxaloacetate in the cytosol. L-Aspartate:2-oxoglutarate aminotransferase (EC 2.6.1.1, 2.6.1.57, 2.6.1.27), encoded by CP170812_1_1745 or CP170812_1_2144 or CP170812_1_538. KEGG R00355; MetaNetX MNXR96079.
- 2-Oxoglutarate + L-Tryptophan <=> L-Glutamate + Indolepyruvate in the cytosol. L-Tryptophan:2-oxoglutarate aminotransferase (EC 2.6.1.1, 2.6.1.57, 2.6.1.27), encoded by CP170812_1_1745 or CP170812_1_2144 or CP170812_1_538. KEGG R00684; MetaNetX MNXR104947.
- 2-Oxoglutarate + L-Phenylalanine <=> L-Glutamate + Phenylpyruvate in the cytosol. L-Phenylalanine:2-oxoglutarate aminotransferase (EC 2.6.1.1, 2.6.1.57, 2.6.1.27), encoded by CP170812_1_1745 or CP170812_1_2144 or CP170812_1_538. MetaNetX MNXR102631.
- 2-Oxoglutarate + L-Tyrosine <=> L-Glutamate + p-hydroxyphenylpyruvate in the cytosol. L-Tyrosine:2-oxoglutarate aminotransferase (EC 2.6.1.1, 2.6.1.57, 2.6.1.27), encoded by CP170812_1_1745 or CP170812_1_2144 or CP170812_1_538. KEGG R00734; MetaNetX MNXR105000.
- 2-Oxoglutarate + L-Cysteine <=> L-Glutamate + Mercaptopyruvate in the cytosol. L-Cysteine:2-oxoglutarate aminotransferase (EC 2.6.1.1, 2.6.1.57, 2.6.1.27), encoded by CP170812_1_1745 or CP170812_1_2144 or CP170812_1_538. KEGG R00895, R00896; MetaNetX MNXR96990.
- 2-Oxoglutarate + L-Cysteate <=> L-Glutamate + 3-Sulfopyruvate in the cytosol. L-Cysteate:2-oxoglutarate aminotransferase (EC 2.6.1.1, 2.6.1.57, 2.6.1.27), encoded by CP170812_1_1745 or CP170812_1_2144 or CP170812_1_538. KEGG R02433; MetaNetX MNXR95161.
- 2-Oxoglutarate + 3-Sulfinoalanine <=> L-Glutamate + 3-Sulfinopyruvate in the cytosol. 3-Sulfino-L-alanine:2-oxoglutarate aminotransferase (EC 2.6.1.1, 2.6.1.57, 2.6.1.27), encoded by CP170812_1_1745 or CP170812_1_2144 or CP170812_1_538. KEGG R02619; MetaNetX MNXR107620.
- 2-Oxoglutarate + 5-Hydroxy-L-tryptophan <=> L-Glutamate + 5-Hydroxyindolepyruvate in the cytosol. 5-Hydroxy-L-tryptophan:2-oxoglutarate aminotransferase (EC 2.6.1.1, 2.6.1.57, 2.6.1.27), encoded by CP170812_1_1745 or CP170812_1_2144 or CP170812_1_538. MetaNetX MNXR107675.
- 2-Oxoglutarate + (2S,4R)-2-amino-4-hydroxypentanedioate <=> L-Glutamate + (2R)-2-hydroxy-4-oxopentanedioate in the cytosol. L-erythro-4-Hydroxyglutamate:2-oxoglutarate aminotransferase (EC 2.6.1.1, 2.6.1.57, 2.6.1.27), encoded by CP170812_1_1745 or CP170812_1_2144 or CP170812_1_538.
- Oxaloacetate + Pretyrosine <=> L-Aspartate + Prephenate in the cytosol. L-arogenate:2-oxoglutarate aminotransferase (EC 2.6.1.1, 2.6.1.57, 2.6.1.27), encoded by CP170812_1_1745 or CP170812_1_2144 or CP170812_1_538. KEGG R01731; MetaNetX MNXR107146.

Subsystem: L-tyrosine degradation I